A KEGG organism pathway
Organism: Corynebacterium ulcerans 0102 (Prokaryotes > Bacteria > Actinomycetota > Corynebacterium)
Derived from the reference map by orthology, which does not show that the pathway is active here.

## Reactions
  Hexadecanoic acid <=> Palmitoyl-CoA. ATP + Hexadecanoic acid + CoA <=> AMP + Palmitoyl-CoA + Diphosphate (R01280, EC 6.2.1.3). Catalysed by long-chain-fatty-acid---CoA ligase: CULC0102_0349, CULC0102_1752.
  Primary alcohol <=> Aldehyde. Primary alcohol + NAD+ <=> Aldehyde + NADH + H+ (R00623, EC 1.1.1.1). Catalysed by alcohol dehydrogenase, propanol-preferring: adhA (CULC0102_2114).

This pathway is Fatty acid degradation - Corynebacterium ulcerans 0102.
KEGG pathway cue00071
Class: Metabolism > Lipid metabolism

## Modules complete in this genome
  beta-Oxidation, acyl-CoA synthesis (M00086)
